Path2Models BMID000000140584: Aminobenzoate degradation
Organism: Clostridium botulinum BKT015925
7 reactions and 4 genes.
The model assigns no subsystems; reactions are grouped by the KEGG pathway of their KEGG reaction, so a group may be only a fragment of its pathway. Arrows are two-way because the pipeline did not curate directions.

1. (S)-3-Hydroxybutanoyl-CoA hydro-lyase (MNXR1863_i), EC 4.2.1.-, 4.2.1.116, 4.2.1.17, 4.2.1.55
   H2O + crotonoyl-CoA(4-) <-> (S)-3-hydroxybutanoyl-CoA(4-)  (intracellular)
   Genes: CbC4_1599 or CbC4_2221
   KEGG R03026

2. R07833 (MNXR60528_i), EC 2.3.1.-
   CoA + 3-hydroxy-5- oxohexanoyl-CoA <-> acetyl-CoA(4-) + (S)-3-hydroxybutanoyl-CoA(4-)  (intracellular)
   KEGG R07833

3. 3-hydroxy-5-oxohexanoyl-CoA:acetate CoA-transferase (MNXR60527_i), EC 2.8.3.-, 2.8.3.8
   acetate + 3-hydroxy-5- oxohexanoyl-CoA <-> acetyl-CoA(4-) + 3-hydroxy-5-oxohexanoate  (intracellular)
   Genes: CbC4_2026 or MetaCyc_GHKW_2060_MONOMER
   KEGG R07832

4. R07831 (MNXR60526_i), EC 3.7.1.-
   H2O + Dihydrophloroglucinol <-> H(+) + 3-hydroxy-5-oxohexanoate  (intracellular)
   KEGG R07831

5. Gallate carboxy-lyase (MNXR7057_i), EC 4.1.1.59
   H(+) + gallate <-> CO(2) + pyrogallol  (intracellular)
   KEGG R03247

6. 1,2,3,5-Tetrahydroxybenzene:1,2,3-trihydroxybenzene hydroxytransferase (MNXR7438_i), EC 1.97.1.2
   pyrogallol + 1,2,3,5-tetrahydroxybenzene <-> phloroglucinol + 1,2,3,5-tetrahydroxybenzene  (intracellular)
   KEGG R04297

7. dihydrophloroglucinol:NADP+ oxidoreductase (MNXR56606_i), EC 1.3.1.57
   H(+) + phloroglucinol + NADPH <-> Dihydrophloroglucinol + NADP(+)  (intracellular)
   KEGG R05308

Genes: CbC4_1599, CbC4_2221, CbC4_2026, MetaCyc_GHKW_2060_MONOMER